SRR22360817_bin.7 (ParkinsonLab/Chicken_microbiome): adenine and adenosine salvage II
Organism: an organism or community that the file does not name
6 reactions and 2 genes.

1. Adenosine ribohydrolase (rxn00927_c0), EC 3.2.2.1
   H2O + Adenosine → Adenine + D-Ribose  (cytosol)
   Genes: k141_24842_1385_510
   KEGG R01245; MetaNetX MNXR95459

2. AMP:diphosphate phospho-D-ribosyltransferase (rxn00139_c0), EC 2.4.2.7
   PRPP + Adenine → H+ + AMP + PPi  (cytosol)
   Genes: k141_34842_407_3
   KEGG R00190; MetaNetX MNXR95482

3. Adenosine ribohydrolase (rxn15162_c0), EC 3.2.2.1
   H2O + Adenosine ⇌ Adenine + beta-D-Ribofuranose  (cytosol)
   Genes: k141_24842_1385_510

4. GMP:diphosphate 5-phospho-alpha-D-ribosyltransferase (rxn00915_c0), EC 2.4.2.7
   PRPP + Guanine → H+ + PPi + GMP  (cytosol)
   Genes: k141_34842_407_3
   KEGG R01229; MetaNetX MNXR100409

5. 1-(5'-Phosphoribosyl)-5-amino-4-imidazolecarboxamide:pyrophosphate phosphoribosyltransferase (rxn03039_c0), EC 2.4.2.7
   PRPP + 5-Amino-4-imidazolecarboxyamide → H+ + PPi + AICAR  (cytosol)
   Genes: k141_34842_407_3
   KEGG R04378; MetaNetX MNXR95483

6. adenine phosphoribosyltransferase (rxn12778_c0), EC 2.4.2.7
   H+ + PPi + AICAR ⇌ PRPP + C04051  (cytosol)
   Genes: k141_34842_407_3
   KEGG R04378; MetaNetX MNXR95483